bg11-EX_photon_e159.35-EX_no3_e0.08-no_N_3d_28Context_Model (extrevaro/e-merlin): Transport, Outer Membrane Porin
Organism: an organism or community that the file does not name
18 reactions and 5 genes.
The model file names no subsystems; reactions are grouped by the subsystem or pathway that their identifiers have in BiGG, VMH, KEGG or MetaCyc, so a group may be only a fragment of its pathway.

1. CO2 transport via diffusion (extracellular to periplasm)
   CO2 [extracellular space] <-> CO2 [periplasm]

2. Nitrate transport via diffusion (extracellular to periplasm)
   Nitrate [extracellular space] <-> Nitrate [periplasm]

3. Potassium transport via diffusion (extracellular to periplasm)
   Potassium [extracellular space] <-> Potassium [periplasm]

4. Sulfate transport via diffusion (extracellular to periplasm)
   Sulfate [extracellular space] <-> Sulfate [periplasm]
   Genes: SGL_RS15380

5. Phosphate transport via diffusion (extracellular to periplasm)
   Phosphate [extracellular space] <-> Phosphate [periplasm]

6. Molybdate transport via diffusion (extracellular to periplasm)
   Molybdate [extracellular space] <-> Molybdate [periplasm]

7. Iron (III) transport via diffusion (extracellular to periplasm)
   Iron (Fe3+) [extracellular space] <-> Iron (Fe3+) [periplasm]

8. Iron (II) transport via diffusion (extracellular to periplasm)
   Fe2+ [extracellular space] <-> Fe2+ [periplasm]
   Genes: SGL_RS05125

9. Sodium transport via diffusion (extracellular to periplasm)
   Sodium [extracellular space] <-> Sodium [periplasm]

10. Manganese (Mn+2) transport via diffusion (extracellular to periplasm)
   Manganese [extracellular space] <-> Manganese [periplasm]

11. Magnesium (Mg+2) transport via diffusion (extracellular to periplasm)
   Magnesium [extracellular space] <-> Magnesium [periplasm]
   Genes: SGL_RS16275 or SGL_RS16695

12. Oxygen transport via diffusion (extracellular to periplasm)
   O2 [extracellular space] <-> O2 [periplasm]

13. H2O transport via diffusion (extracellular to periplasm)
   H2O [extracellular space] <-> H2O [periplasm]

14. Copper (Cu+2) transport via diffusion (extracellular to periplasm)
   Copper [extracellular space] <-> Copper [periplasm]

15. Zinc (Zn+2) transport via diffusion (extracellular to periplasm)
   Zinc [extracellular space] <-> Zinc [periplasm]

16. Cobalt (Co+2) transport via diffusion (extracellular to periplasm)
   Co2+ [extracellular space] <-> Co2+ [periplasm]

17. Calcium (Ca+2) transport via diffusion (extracellular to periplasm), EC 3.6.3.8
   Calcium [extracellular space] <-> Calcium [periplasm]
   Genes: SGL_RS10015

18. Proton transport via diffusion (extracellular to periplasm)
   H+ [extracellular space] <-> H+ [periplasm]